Styrene degradation in Acinetobacter baumannii MDR-TJ
Subsystem of Path2Models BMID000000142513, a genome-scale metabolic model of Acinetobacter baumannii MDR-TJ. It holds 5 reactions and 4 genes.
The model assigns no subsystems; reactions are grouped by the KEGG pathway of their KEGG reaction, so a group may be only a fragment of its pathway. Arrows are two-way because the pipeline did not curate directions.

1. 4-Maleylacetoacetate cis-trans-isomerase (MNXR3379_i), EC 5.2.1.2
   4-maleylacetoacetate <-> 4-fumarylacetoacetate(2-)  (intracellular)
   Genes: ABTJ_00069

2. 4-fumarylacetoacetate fumarylhydrolase (MNXR2339_i), EC 3.7.1.2
   H2O + 4-fumarylacetoacetate(2-) <-> H(+) + acetoacetate + fumarate(2-)  (intracellular)
   Genes: ABTJ_00070

3. Phenylacetaldehyde:NAD+ oxidoreductase (MNXR652_i), EC 1.2.1.39, 1.2.1.5
   H2O + phenylacetaldehyde + NAD(+) <-> 2 H(+) + NADH(2-) + phenylacetate  (intracellular)
   Genes: ABTJ_01744

4. 2-phenylacetamide amidohydrolase (MNXR706_i), EC 3.5.1.4
   H(+) + H2O + 2-phenylacetamide <-> H(+) + NH4(+) + phenylacetate  (intracellular)
   Genes: ABTJ_01732

5. R05551 (MNXR55043_i), EC 3.5.1.4, 3.5.1.49
   H2O + acrylamide <-> acrylate + NH4(+)  (intracellular)
   Genes: ABTJ_01732

Genes: ABTJ_00069, ABTJ_00070, ABTJ_01744, ABTJ_01732